# Biotin metabolism - Bifidobacterium breve S27
KEGG pathway bbrs00780
Organism: Bifidobacterium breve S27 (Prokaryotes > Bacteria > Actinomycetota > Bifidobacterium)
Derived from the reference map by orthology, which does not show that the pathway is active here.
Class: Metabolism > Metabolism of cofactors and vitamins

[Reactions]
  3-Ketoglutaryl-[acp] methyl ester => 3-Hydroxyglutaryl-[acp] methyl ester. 3-Ketoglutaryl-[acp] methyl ester + NADPH + H+ <=> 3-Hydroxyglutaryl-[acp] methyl ester + NADP+ (R10116, EC 1.1.1.100). Catalysed by 3-oxoacyl-[acyl-carrier protein] reductase: fabG (BS27_0144).
  3-Ketopimeloyl-[acp] methyl ester => 3-Hydroxypimeloyl-[acp] methyl ester. 3-Ketopimeloyl-[acp] methyl ester + NADPH + H+ <=> 3-Hydroxypimeloyl-[acp] methyl ester + NADP+ (R10120, EC 1.1.1.100). Catalysed by 3-oxoacyl-[acyl-carrier protein] reductase: fabG.
  Biotin => Biotinyl-5'-AMP. ATP + Biotin <=> Diphosphate + Biotinyl-5'-AMP (R01074, EC 6.3.4.15). Catalysed by BirA family transcriptional regulator, biotin operon repressor / biotin---[acetyl-CoA-carboxylase] ligase: BS27_1716.
  Biotinyl-5'-AMP => Holo-[carboxylase]. Biotinyl-5'-AMP + Apo-[carboxylase] <=> AMP + Holo-[carboxylase] (R05145, EC 6.3.4.15). Catalysed by BirA family transcriptional regulator, biotin operon repressor / biotin---[acetyl-CoA-carboxylase] ligase: BS27_1716.
